Cysteine and methionine metabolism in Streptomyces albus
Subsystem of KBase model GCF_000827005.1, a genome-scale metabolic model of Streptomyces albus. It holds 10 reactions and 15 genes.
The model file names no subsystems; reactions are grouped by the subsystem or pathway that their identifiers have in BiGG, VMH, KEGG or MetaCyc, so a group may be only a fragment of its pathway.

- Phosphate + 5-Methylthioadenosine <=> Adenine + methylthioribose-1-phosphate in the cytosol. S-methyl-5'-thioadenosine:phosphate S-methyl-5-thio-alpha-D-ribosyl-transferase (EC 2.4.2.28), encoded by SLNWT_RS20150.
- methylthioribose-1-phosphate <=> methylthioribulose-1-phosphate in the cytosol. 5-Methylthio-5-deoxy-D-ribose-1-phosphate ketol-isomerase (EC 5.3.1.23), encoded by SLNWT_RS11895.
- S-Adenosyl-L-methionine + Homocysteine => S-Adenosyl-homocysteine + L-Methionine + H+ in the cytosol. S-Adenosyl-L-methionine:L-homocysteine S-methyltransferase (EC 2.1.1.10), encoded by SLNWT_RS31365.
- H2O + S-Adenosyl-homocysteine <=> Homocysteine + Adenosine in the cytosol. S-Adenosyl-L-homocysteine hydrolase (EC 3.3.1.1), encoded by SLNWT_RS09775 and SLNWT_RS11955.
- Homocysteine + 5-Methyltetrahydropteroyltri-L-glutamate <=> L-Methionine + Tetrahydropteroyltri-L-glutamate in the cytosol. 5-Methyltetrahydropteroyltri-L-glutamate:L-homocysteine S-methyltransferase (EC 2.1.1.14), encoded by SLNWT_RS03345.
- H2O + ATP + L-Methionine => Phosphate + PPi + S-Adenosyl-L-methionine + H+ in the cytosol. ATP:L-methionine S-adenosyltransferase (EC 2.5.1.6), encoded by SLNWT_RS29845.
- H2O + L-Methionine + trdox <=> L-Methionine S-oxide + trdrd in the cytosol. L-methionine:oxidized-thioredoxin S-oxidoreductase (EC 1.8.4.13, 1.8.4.14), encoded by SLNWT_RS22480.
- Homocysteine + 5-Methyltetrahydrofolate <=> L-Methionine + Tetrahydrofolate in the cytosol. 5-Methyltetrahydrofolate:L-homocysteine S-methyltransferase (EC 2.1.1.13), encoded by SLNWT_RS15680 and SLNWT_RS28810.
- H2S + O-Acetyl-L-serine => Acetate + L-Cysteine in the cytosol. O3-acetyl-L-serine:hydrogen-sulfide 2-amino-2-carboxyethyltransferase (EC 2.5.1.47, 2.5.1.65), encoded by (SLNWT_RS05885 and SLNWT_RS11420) or SLNWT_RS01545.
- H2O + L-Cysteine => NH3 + Pyruvate + H+ + H2S in the cytosol. L-Cysteine hydrogen-sulfide-lyase (deaminating; pyruvate-forming) (EC 4.1.99.1, 4.4.1.1, 4.4.1.28), encoded by SLNWT_RS22490 and SLNWT_RS17080.